allWorkspace (diCenzo-Lab/011_2023_Soybean_FBA): Reactions with no subsystem (part 2 of 5)
Organism: an organism or community that the file does not name
661 reactions and 2632 genes.

124. NITRATE-REDUCTASE-NADH-RXN
   H+ + NADH + nitrate → NAD c + H2O + NITRITE c  (cytosol)
   Genes: Leave_GN7V-63313 or Leave_GN7V-44703 or Leave_GN7V-56427 or Leave_GN7V-53641 or Leave_GN7V-66834 or Leave_GN7V-52497

125. MAL-DEH-GLYOX-RXN
   NAD c + (S)-malate → H+ + NADH + OXALACETIC ACID c  (cytosol)
   Genes: Leave_GN7V-51674 or Leave_GN7V-60222 or Leave_GN7V-55246

126. P-PANTOCYSDECARB-RXN
   H+ + R-4'-phosphopantothenoyl-L-cysteine → CO2 + 4'-phosphopantetheine  (cytosol)
   Genes: Leave_GN7V-49661 or Leave_GN7V-49902 or Leave_GN7V-51495 or Leave_GN7V-52287 or Leave_GN7V-53775 or Leave_GN7V-54281 or Leave_GN7V-57339 or Leave_GN7V-58019 or Leave_GN7V-63122

127. PANTEPADENYLYLTRAN-RXN
   H+ + ATP + 4'-phosphopantetheine → diphosphate + 3'-dephospho-CoA  (cytosol)
   Genes: Leave_GN7V-40612 or Leave_GN7V-48889

128. DEPHOSPHOCOAKIN-RXN
   ATP + 3'-dephospho-CoA → H+ + CoA + ADP  (cytosol)
   Genes: Leave_GN7V-64202 or Leave_GN7V-46465 or Leave_GN7V-59842

129. PEPDEPHOS-RXN
   H+ + ADP + phosphoenolpyruvate → pyruvate + ATP  (cytosol)
   Genes: Leave_GN7V-61371 or Leave_GN7V-45782 or Leave_GN7V-57101 or Leave_GN7V-60279 or Leave_GN7V-62821 or Leave_GN7V-56812 or Leave_GN7V-44387 or Leave_GN7V-55915 or Leave_GN7V-61721 or Leave_GN7V-49766 or Leave_GN7V-59270 or Leave_GN7V-43480 or Leave_GN7V-49119 or Leave_GN7V-61073 or Leave_GN7V-53913 or Leave_GN7V-48333 or Leave_GN7V-42312 or Leave_GN7V-60240 or Leave_GN7V-54240 or Leave_GN7V-53932 or Leave_GN7V-44234 or Leave_GN7V-47703 or Leave_GN7V-59698 or Leave_GN7V-47290 or Leave_GN7V-62456 or Leave_GN7V-41536 or Leave_GN7V-53109 or Leave_GN7V-52693 or Leave_GN7V-46462 or Leave_GN7V-66392 or Leave_GN7V-66640

130. RXN-6161
   H+ + pyruvate → CO2 + ACETALD c  (cytosol)

131. RXN0-3962
   NADP+ + H2O + ACETALD c → 2 H+ + NADPH + ACET c  (cytosol)

132. PROLINE-MULTI
   H+ + NADPH + L-glutamate + ATP → NADP+ + phosphate + ADP + L-GLUTAMATE GAMMA-SEMIALDEHYDE c  (cytosol)

133. SPONTPRO-RXN
   H+ + H2O + (S)-1-pyrroline-5-carboxylate ⇌ L-GLUTAMATE GAMMA-SEMIALDEHYDE c  (cytosol)

134. MALIC-NADP-RXN
   NADP+ + (S)-malate → NADPH + CO2 + pyruvate  (cytosol)
   Genes: Leave_GN7V-66052 or Leave_GN7V-42245 or Leave_GN7V-44256 or Leave_GN7V-51054 or Leave_GN7V-52713 or Leave_GN7V-53121 or Leave_GN7V-54579 or Leave_GN7V-54855 or Leave_GN7V-56733 or Leave_GN7V-57208 or Leave_GN7V-57420 or Leave_GN7V-58296 or Leave_GN7V-62030 or Leave_GN7V-63610

135. SERINE--PYRUVATE-AMINOTRANSFERASE-RXN
   pyruvate + SER c ⇌ L-ALPHA-ALANINE c + hydroxypyruvate  (cytosol)
   Genes: Leave_GN7V-59731 or Leave_GN7V-45255 or Leave_GN7V-56967

136. TSR_L-ALPHA-ALANINE
   L-ALPHA-ALANINE c (Leave_L-ALPHA-ALANINE[c]) → L-ALPHA-ALANINE c (Root_L-ALPHA-ALANINE[c])  (cytosol)

137. TRS_L-ALPHA-ALANINE
   L-ALPHA-ALANINE c (Root_L-ALPHA-ALANINE[c]) → L-ALPHA-ALANINE c (Leave_L-ALPHA-ALANINE[c])  (cytosol)

138. hydroxypyruvate reductase (NADP+)
   H+ + NADPH + hydroxypyruvate → NADP+ + GLYCERATE c  (cytosol)
   Genes: Leave_GN7V-45870

139. METHYLENETHFDEHYDROG-NADP-RXN c
   NADP+ + METHYLENE-THF c → NADPH + 5-10-METHENYL-THF c  (cytosol)
   Genes: Leave_GN7V-54231 or Leave_GN7V-63140 or Leave_GN7V-48615 or Leave_GN7V-54620 or Leave_GN7V-60292 or Leave_GN7V-53465 or Leave_GN7V-47234 or Leave_GN7V-53150

140. METHENYLTHFCYCLOHYDRO-RXN c
   H2O + 5-10-METHENYL-THF c → H+ + 10-FORMYL-THF c  (cytosol)
   Genes: Leave_GN7V-63140 or Leave_GN7V-60292 or Leave_GN7V-54620 or Leave_GN7V-54231 or Leave_GN7V-53465 or Leave_GN7V-53150 or Leave_GN7V-48615 or Leave_GN7V-47234 or Leave_GN7V-47234 or Leave_GN7V-48615 or Leave_GN7V-53150 or Leave_GN7V-53465 or Leave_GN7V-54231 or Leave_GN7V-54620 or Leave_GN7V-60292 or Leave_GN7V-63140

141. PYRROLINECARBREDUCT-RXN
   2 H+ + NADPH + (S)-1-pyrroline-5-carboxylate → NADP+ + L-proline  (cytosol)
   Genes: Leave_GN7V-47126 or Leave_GN7V-56268

142. RXN-6382
   NADP+ + H2O + 3-aminopropanal → 2 H+ + NADPH + β-alanine  (cytosol)

143. PYRROLINECARBREDUCT-RXN
   2 H+ + NADH + (S)-1-pyrroline-5-carboxylate → NAD c + L-proline  (cytosol)
   Genes: Leave_GN7V-47126 or Leave_GN7V-56268

144. NADPYROPHOSPHAT-RXN
   NAD c + H2O → 2 H+ + Beta-nicotinamide D-ribonucleotide + AMP  (cytosol)
   Genes: Leave_GN7V-43267 or Leave_GN7V-64801 or Leave_GN7V-65185 or Leave_GN7V-65201 or Leave_GN7V-66322 or Leave_GN7V-66737 or Leave_GN7V-66864 or Leave_GN7V-66881 or Leave_GN7V-66905 or Leave_GN7V-41469 or Leave_GN7V-42032 or Leave_GN7V-42049 or Leave_GN7V-42526 or Leave_GN7V-42929 or Leave_GN7V-43389 or Leave_GN7V-44283 or Leave_GN7V-44671 or Leave_GN7V-44698 or Leave_GN7V-48534 or Leave_GN7V-49658 or Leave_GN7V-49923 or Leave_GN7V-51401 or Leave_GN7V-51997 or Leave_GN7V-53226 or Leave_GN7V-53947 or Leave_GN7V-55222 or Leave_GN7V-55516 or Leave_GN7V-55631 or Leave_GN7V-55724 or Leave_GN7V-55761 or Leave_GN7V-56122 or Leave_GN7V-56133 or Leave_GN7V-57343 or Leave_GN7V-57560 or Leave_GN7V-58090 or Leave_GN7V-58403 or Leave_GN7V-59684 or Leave_GN7V-60786 or Leave_GN7V-60814 or Leave_GN7V-62248

145. RIBOFLAVINSYNDEAM-RXN
   H+ + H2O + 2,5-diamino-6-(5-phospho-D-ribosylamino)pyrimidin-4(3H)-one → ammonium + 5-amino-6-(5-phospho-D-ribosylamino)uracil  (cytosol)
   Genes: Leave_GN7V-53103 or Leave_GN7V-55057

146. RIBOFLAVINSYNREDUC-RXN
   H+ + NADPH + 5-amino-6-(5-phospho-D-ribosylamino)uracil → NADP+ + 5-amino-6-(5-phospho-D-ribitylamino)uracil  (cytosol)
   Genes: Leave_GN7V-58097 or Leave_GN7V-55881

147. 5-amino-6-(5-phosphoribitylamino)uracil phosphatase
   H2O + 5-amino-6-(5-phospho-D-ribitylamino)uracil → phosphate + 5-amino-6-(D-ribitylamino)uracil  (cytosol)

148. RXN-8772 c
   H+ + NADPH + L-ARABINOSE c ⇌ NADP+ + L-arabitol  (cytosol)

149. NADPH-dependent D-xylose reductase
   NADP+ + xylitol ⇌ H+ + NADPH + a D-xylopyranose  (cytosol)

150. RXN-1101
   H+ + NADPH + 4-coumaryl-CoA → NADP+ + CoA + coumaraldehyde  (cytosol)

151. RXN-1102
   H+ + NADPH + coumaraldehyde → NADP+ + COUMARYL-ALCOHOL c  (cytosol)

152. RXN-1103
   H+ + NADPH + oxygen + 4-coumarate → NADP+ + H2O + trans-caffeate  (cytosol)

153. RXN-1104
   S-adenosyl-L-methionine + trans-caffeate → H+ + S-adenosyl-L-homocysteine + ferulate  (cytosol)
   Genes: Leave_GN7V-52298 or Leave_GN7V-57677 or Leave_GN7V-51392 or Leave_GN7V-49472 or Leave_GN7V-59056 or Leave_GN7V-61268 or Leave_GN7V-49149 or Leave_GN7V-52711 or Leave_GN7V-47516 or Leave_GN7V-62489 or Leave_GN7V-63765 or Leave_GN7V-61761 or Leave_GN7V-49716 or Leave_GN7V-60969 or Leave_GN7V-56670

154. 6.2.1.34-RXN
   CoA + ATP + ferulate → feruloyl-CoA + diphosphate + AMP  (cytosol)
   Genes: Leave_GN7V-64294 or Leave_GN7V-64041 or Leave_GN7V-55874 or Leave_GN7V-56289 or Leave_GN7V-44532 or Leave_GN7V-62463 or Leave_GN7V-42736 or Leave_GN7V-47330

155. RXN-1106
   H+ + NADPH + feruloyl-CoA → NADP+ + CoA + coniferaldehyde  (cytosol)
   Genes: Leave_GN7V-64188

156. RXN-1142
   H+ + NADPH + oxygen + coniferaldehyde → NADP+ + H2O + 5-hydroxy-coniferaldehyde  (cytosol)
   Genes: Leave_GN7V-58822 or Leave_GN7V-50977 or Leave_GN7V-59826 or Leave_GN7V-62059 or Leave_GN7V-51657 or Leave_GN7V-62403 or Leave_GN7V-55351 or Leave_GN7V-53872 or Leave_GN7V-49962 or Leave_GN7V-50513

157. RXN-1143
   S-adenosyl-L-methionine + 5-hydroxy-coniferaldehyde → H+ + S-adenosyl-L-homocysteine + sinapaldehyde  (cytosol)

158. RXN-1125
   H+ + NADPH + sinapaldehyde → NADP+ + SINAPYL-ALCOHOL c  (cytosol)

159. RXN-11654
   H+ + NADPH + coniferaldehyde → NADP+ + CONIFERYL-ALCOHOL c  (cytosol)
   Genes: Leave_GN7V-46431 or Leave_GN7V-62970 or Leave_GN7V-55687 or Leave_GN7V-54735 or Leave_GN7V-54384 or Leave_GN7V-41932

160. RXN-11811
   H+ + ammonia ⇌ ammonium  (cytosol)

161. RXN-12019
   2 H+ + AMP + SO3 c + an oxidized thioredoxin → adenosine 5'-phosphosulfate + a reduced thioredoxin  (cytosol)
   Genes: Leave_GN7V-57753 or Leave_GN7V-57103 or Leave_GN7V-53124

162. ADENYLYLSULFATASE-RXN
   H2O + adenosine 5'-phosphosulfate → 2 H+ + AMP + sulfate  (cytosol)
   Genes: Leave_GN7V-45291 or Leave_GN7V-55529 or Leave_GN7V-53442 or Leave_GN7V-57683 or Leave_GN7V-40966 or Leave_GN7V-65003 or Leave_GN7V-65943 or Leave_GN7V-66061 or Leave_GN7V-66113 or Leave_GN7V-66553 or Leave_GN7V-66750

163. RXN-12440
   H+ + hydrogen peroxide + L-ascorbate → 2 H2O + L-dehydro-ascorbate  (cytosol)
   Genes: Leave_GN7V-51371 or Leave_GN7V-66646 or Leave_GN7V-67004 or Leave_GN7V-66229 or Leave_GN7V-64993 or Leave_GN7V-57833 or Leave_GN7V-51428 or Leave_GN7V-51969 or Leave_GN7V-41889 or Leave_GN7V-53242 or Leave_GN7V-46867 or Leave_GN7V-66899 or Leave_GN7V-61834 or Leave_GN7V-41364 or Leave_GN7V-44035 or Leave_GN7V-59729 or Leave_GN7V-63811 or Leave_GN7V-56637

164. ADP reductase
   H2O + dADP + an oxidized thioredoxin ⇌ ADP + a reduced thioredoxin  (cytosol)

165. CDPREDUCT-RXN
   a reduced thioredoxin + CDP → H2O + an oxidized thioredoxin + dCDP  (cytosol)

166. DCDPKIN-RXN
   ATP + dCDP ⇌ ADP + DCTP c  (cytosol)
   Genes: Leave_GN7V-45814 or Leave_GN7V-63860

167. DCTP-PYROPHOSPHATASE-RXN
   H2O + DCTP c → H+ + diphosphate + dCMP  (cytosol)
   Genes: Leave_GN7V-66866 or Leave_GN7V-48490 or Leave_GN7V-50999 or Leave_GN7V-53381 or Leave_GN7V-57829 or Leave_GN7V-58275 or Leave_GN7V-60236 or Leave_GN7V-61116

168. RXN-7913
   ATP + dCMP ⇌ ADP + dCDP  (cytosol)
   Genes: Leave_GN7V-54701 or Leave_GN7V-57850

169. RXN-13185
   2 H+ + 2 L-ascorbate + violaxanthin → 2 H2O + 2 L-dehydro-ascorbate + zeaxanthin  (cytosol)
   Genes: Leave_GN7V-65985 or Leave_GN7V-66458 or Leave_GN7V-49579 or Leave_GN7V-62943

170. RXN-13193
   2 H+ + 2 NADPH + 2 oxygen + zeaxanthin → 2 NADP+ + 2 H2O + violaxanthin  (cytosol)
   Genes: Leave_GN7V-65084 or Leave_GN7V-65254 or Leave_GN7V-64166 or Leave_GN7V-55112 or Leave_GN7V-52835 or Leave_GN7V-40637 or Leave_GN7V-42136 or Leave_GN7V-52084 or Leave_GN7V-52462 or Leave_GN7V-55376 or Leave_GN7V-55781 or Leave_GN7V-59812 or Leave_GN7V-62904

171. AGMATINE-DEIMINASE-RXN
   H2O + agmatine → ammonium + N-carbamoylputrescine  (cytosol)
   Genes: Leave_GN7V-49418

172. ALLANTOINASE-RXN
   H2O + S-ALLANTOIN c → H+ + allantoate  (cytosol)
   Genes: Leave_GN7V-40679 or Leave_GN7V-50323 or Leave_GN7V-51072 or Leave_GN7V-52599

173. RXN-13193
   2 H+ + 2 NADH + 2 oxygen + zeaxanthin → 2 NAD c + 2 H2O + violaxanthin  (cytosol)
   Genes: Leave_GN7V-65084 or Leave_GN7V-65254 or Leave_GN7V-64166 or Leave_GN7V-55112 or Leave_GN7V-52835 or Leave_GN7V-40637 or Leave_GN7V-42136 or Leave_GN7V-52084 or Leave_GN7V-52462 or Leave_GN7V-55376 or Leave_GN7V-55781 or Leave_GN7V-59812 or Leave_GN7V-62904

174. RXN-12332
   NAD c + H2O + 3-aminopropanal → 2 H+ + NADH + β-alanine  (cytosol)
   Genes: Leave_GN7V-50376 or Leave_GN7V-48797

175. RXN-15123
   H+ + H2O + 2-iminobutanoate → 2-oxobutanoate + ammonium  (cytosol)

176. RXN-15127
   H+ + H2O + 2-iminopropanoate → pyruvate + ammonium  (cytosol)
   Genes: Leave_GN7V-64685 or Leave_GN7V-65708 or Leave_GN7V-65952 or Leave_GN7V-66224

177. RXN-2581
   H+ + NADPH + oxygen + 4-coumaroylshikimate → NADP+ + H2O + caffeoylshikimate  (cytosol)

178. RXN-2621
   CoA + caffeoylshikimate → shikimate + caffeoyl-CoA  (cytosol)
   Genes: Leave_GN7V-50252 or Leave_GN7V-49506 or Leave_GN7V-42143 or Leave_GN7V-65689 or Leave_GN7V-67106

179. 2.3.1.133-RXN
   4-coumaryl-CoA + shikimate → CoA + 4-coumaroylshikimate  (cytosol)
   Genes: Leave_GN7V-58092 or Leave_GN7V-57698 or Leave_GN7V-55372 or Leave_GN7V-50370 or Leave_GN7V-43990 or Leave_GN7V-64351 or Leave_GN7V-61876 or Leave_GN7V-49808 or Leave_GN7V-56075 or Leave_GN7V-55278 or Leave_GN7V-60590 or Leave_GN7V-42848 or Leave_GN7V-44519 or Leave_GN7V-53575 or Leave_GN7V-41728 or Leave_GN7V-41140 or Leave_GN7V-52180 or Leave_GN7V-63044 or Leave_GN7V-44942 or Leave_GN7V-56656 or Leave_GN7V-52217 or Leave_GN7V-44461 or Leave_GN7V-56294 or Leave_GN7V-43907 or Leave_GN7V-55858 or Leave_GN7V-49708 or Leave_GN7V-43366 or Leave_GN7V-42892 or Leave_GN7V-54892 or Leave_GN7V-63725 or Leave_GN7V-41725 or Leave_GN7V-47742 or Leave_GN7V-59236 or Leave_GN7V-61678 or Leave_GN7V-40812 or Leave_GN7V-40809 or Leave_GN7V-52789 or Leave_GN7V-52687 or Leave_GN7V-52645 or Leave_GN7V-64695 or Leave_GN7V-65136 or Leave_GN7V-65910

180. APYRASE-RXN
   2 H2O + ATP → 2 H+ + 2 phosphate + AMP  (cytosol)
   Genes: Leave_GN7V-45860 or Leave_GN7V-61299 or Leave_GN7V-61016 or Leave_GN7V-63180 or Leave_GN7V-52817 or Leave_GN7V-43746 or Leave_GN7V-52917

181. L-ascorbate peroxidase
   2 H+ + hydrogen peroxide + 2 L-ascorbate → 2 H2O + 2 monodehydroascorbate radical  (cytosol)
   Genes: Leave_GN7V-64993 or Leave_GN7V-66229 or Leave_GN7V-66646 or Leave_GN7V-66899 or Leave_GN7V-67004 or Leave_GN7V-41364 or Leave_GN7V-41889 or Leave_GN7V-44035 or Leave_GN7V-46867 or Leave_GN7V-51371 or Leave_GN7V-51428 or Leave_GN7V-51969 or Leave_GN7V-53242 or Leave_GN7V-56637 or Leave_GN7V-57833 or Leave_GN7V-59729 or Leave_GN7V-61834 or Leave_GN7V-63811

182. monodehydroascorbate reductase (NADPH)
   NADPH + 2 monodehydroascorbate radical → H+ + NADP+ + 2 L-ascorbate  (cytosol)
   Genes: Leave_GN7V-44811 or Leave_GN7V-50498

183. RXN-15598
   L-ascorbate + Fe3+ → IRON(II) c + monodehydroascorbate radical  (cytosol)
   Genes: Leave_GN7V-64707 or Leave_GN7V-64928 or Leave_GN7V-65229 or Leave_GN7V-65497 or Leave_GN7V-65854 or Leave_GN7V-65857 or Leave_GN7V-66020 or Leave_GN7V-66801 or Leave_GN7V-67016 or Leave_GN7V-67167 or Leave_GN7V-67188

184. RXN-12541
   2 oxygen + 2 IRON(II) c → 2 Fe3+ + 2 superoxide anion  (cytosol)

185. SUPEROX-DISMUT-RXN
   2 H+ + 2 superoxide anion → hydrogen peroxide + oxygen  (cytosol)
   Genes: Leave_GN7V-44609 or Leave_GN7V-45494 or Leave_GN7V-46596 or Leave_GN7V-47450 or Leave_GN7V-48220 or Leave_GN7V-53680 or Leave_GN7V-56310 or Leave_GN7V-56419 or Leave_GN7V-58175 or Leave_GN7V-59212 or Leave_GN7V-60028 or Leave_GN7V-60793 or Leave_GN7V-63353

186. RXN0-1483
   4 H+ + oxygen + 4 IRON(II) c → 2 H2O + 4 Fe3+  (cytosol)
   Genes: Leave_GN7V-41591 or Leave_GN7V-43350 or Leave_GN7V-43379 or Leave_GN7V-45771 or Leave_GN7V-49568 or Leave_GN7V-51568 or Leave_GN7V-53833 or Leave_GN7V-54857 or Leave_GN7V-55031 or Leave_GN7V-55789 or Leave_GN7V-56301 or Leave_GN7V-59599 or Leave_GN7V-63976 or Leave_GN7V-64348

187. DUTP-PYROP-RXN
   H2O + dUTP → H+ + diphosphate + DUMP c  (cytosol)
   Genes: Leave_GN7V-45724 or Leave_GN7V-64092

188. RXN-3541
   4 H+ + oxygen + 4 L-ascorbate → 2 H2O + 4 monodehydroascorbate radical  (cytosol)
   Genes: Leave_GN7V-57447 or Leave_GN7V-64865 or Leave_GN7V-65132 or Leave_GN7V-65763 or Leave_GN7V-67081 or Leave_GN7V-41165 or Leave_GN7V-43327 or Leave_GN7V-44413 or Leave_GN7V-44943 or Leave_GN7V-46078 or Leave_GN7V-46284 or Leave_GN7V-46719 or Leave_GN7V-46888 or Leave_GN7V-47961 or Leave_GN7V-48323 or Leave_GN7V-50015 or Leave_GN7V-50126 or Leave_GN7V-50339 or Leave_GN7V-50827 or Leave_GN7V-51494 or Leave_GN7V-54886 or Leave_GN7V-56941 or Leave_GN7V-57451 or Leave_GN7V-58255 or Leave_GN7V-58366 or Leave_GN7V-58802 or Leave_GN7V-59112 or Leave_GN7V-59662 or Leave_GN7V-60330 or Leave_GN7V-61726 or Leave_GN7V-62304

189. S-sulfanylglutathione dioxygenase
   oxygen + H2O + S-sulfanylglutathione → 2 H+ + GLUTATHIONE c + SO3 c  (cytosol)
   Genes: Leave_GN7V-55258 or Leave_GN7V-50524

190. RXN-5481
   H+ + NADPH + UDP-4-dehydro-6-deoxy-D-glucose → NADP+ + UDP-L-rhamnose  (cytosol)
   Genes: Leave_GN7V-50085 or Leave_GN7V-49040 or Leave_GN7V-63844

191. RXN-7401
   H+ + UTP c + β-L-arabinose 1-phosphate → diphosphate + UDP-β-L-arabinopyranose  (cytosol)
   Genes: Leave_GN7V-61156 or Leave_GN7V-58655

192. UDP-ARABINOSE-4-EPIMERASE-RXN
   UDP-β-L-arabinopyranose ⇌ UDP-α-D-xylose  (cytosol)
   Genes: Leave_GN7V-51861 or Leave_GN7V-44486 or Leave_GN7V-48770 or Leave_GN7V-63619 or Leave_GN7V-53848 or Leave_GN7V-48594 or Leave_GN7V-64964

193. RXN-9104 c
   UDP-α-D-xylose → H+ + UDP + XYLAN c  (cytosol)
   Genes: Leave_GN7V-45341 or Leave_GN7V-44736 or Leave_GN7V-60189 or Leave_GN7V-44189 or Leave_GN7V-56954 or Leave_GN7V-61783 or Leave_GN7V-51438 or Leave_GN7V-59602 or Leave_GN7V-50637 or Leave_GN7V-53323 or Leave_GN7V-52832 or Leave_GN7V-45176 or Leave_GN7V-44174 or Leave_GN7V-64639 or Leave_GN7V-64750 or Leave_GN7V-64851 or Leave_GN7V-65515 or Leave_GN7V-65524 or Leave_GN7V-66314 or Leave_GN7V-66429 or Leave_GN7V-66550 or Leave_GN7V-66721 or Leave_GN7V-66723 or Leave_GN7V-67063 or Leave_GN7V-47195

194. zeaxanthin epoxidase
   H+ + NADPH + oxygen + zeaxanthin → NADP+ + H2O + antheraxanthin  (cytosol)
   Genes: Leave_GN7V-65084 or Leave_GN7V-65254 or Leave_GN7V-40637 or Leave_GN7V-42136 or Leave_GN7V-52084 or Leave_GN7V-52462 or Leave_GN7V-52835 or Leave_GN7V-55112 or Leave_GN7V-55376 or Leave_GN7V-55781 or Leave_GN7V-59812 or Leave_GN7V-62904 or Leave_GN7V-64166

195. antheraxanthin epoxidase
   H+ + NADPH + oxygen + antheraxanthin → NADP+ + H2O + violaxanthin  (cytosol)
   Genes: Leave_GN7V-65084 or Leave_GN7V-65254 or Leave_GN7V-40637 or Leave_GN7V-42136 or Leave_GN7V-52084 or Leave_GN7V-52462 or Leave_GN7V-52835 or Leave_GN7V-55112 or Leave_GN7V-55376 or Leave_GN7V-55781 or Leave_GN7V-59812 or Leave_GN7V-62904 or Leave_GN7V-64166

196. FUMHYDR-RXN
   H2O + fumarate → (S)-malate  (cytosol)
   Genes: Leave_GN7V-66579 or Leave_GN7V-57502 or Leave_GN7V-60779 or Leave_GN7V-63142

197. GLUCOSE-6-PHOSPHATASE-RXN
   H2O + β-D-glucose 6-phosphate → phosphate + β-D-glucose  (cytosol)
   Genes: Leave_GN7V-42958

198. ALDOSE-1-EPIMERASE-RXN
   α-D-glucose ⇌ β-D-glucose  (cytosol)
   Genes: Leave_GN7V-45980 or Leave_GN7V-45849 or Leave_GN7V-51746 or Leave_GN7V-45616 or Leave_GN7V-61396 or Leave_GN7V-50779 or Leave_GN7V-56849 or Leave_GN7V-44663 or Leave_GN7V-47563 or Leave_GN7V-51415 or Leave_GN7V-42235

199. GLUCISOM-RXN c
   β-D-glucose ⇌ FRU c  (cytosol)

200. Sucrose synthase
   UDP-D-glucose + FRU c ⇌ H+ + UDP + sucrose  (cytosol)
   Genes: Leave_GN7V-40536 or Leave_GN7V-45788 or Leave_GN7V-52256 or Leave_GN7V-53194 or Leave_GN7V-56389 or Leave_GN7V-58245 or Leave_GN7V-60190 or Leave_GN7V-60612 or Leave_GN7V-60904

201. zeaxanthin epoxidase
   H+ + NADH + oxygen + zeaxanthin → NAD c + H2O + antheraxanthin  (cytosol)
   Genes: Leave_GN7V-65084 or Leave_GN7V-65254 or Leave_GN7V-40637 or Leave_GN7V-42136 or Leave_GN7V-52084 or Leave_GN7V-52462 or Leave_GN7V-52835 or Leave_GN7V-55112 or Leave_GN7V-55376 or Leave_GN7V-55781 or Leave_GN7V-59812 or Leave_GN7V-62904 or Leave_GN7V-64166

202. antheraxanthin epoxidase
   H+ + NADH + oxygen + antheraxanthin → NAD c + H2O + violaxanthin  (cytosol)
   Genes: Leave_GN7V-65084 or Leave_GN7V-65254 or Leave_GN7V-40637 or Leave_GN7V-42136 or Leave_GN7V-52084 or Leave_GN7V-52462 or Leave_GN7V-52835 or Leave_GN7V-55112 or Leave_GN7V-55376 or Leave_GN7V-55781 or Leave_GN7V-59812 or Leave_GN7V-62904 or Leave_GN7V-64166

203. L-galactose dehydrogenase
   NAD c + L-galactopyranose → H+ + NADH + L-galactono-1,4-lactone  (cytosol)
   Genes: Leave_GN7V-55812 or Leave_GN7V-60351

204. RXN-9944
   2 H+ + 2 a reduced ferredoxin + an oxidized thioredoxin → 2 an oxidized ferredoxin + a reduced thioredoxin  (cytosol)
   Genes: Leave_GN7V-66867 or Leave_GN7V-67232 or Leave_GN7V-52955 or Leave_GN7V-60871

205. GDPREDUCT-RXN
   GDP + a reduced thioredoxin → H2O + an oxidized thioredoxin + dGDP  (cytosol)

206. DGDPKIN-RXN
   ATP + dGDP ⇌ ADP + DGTP c  (cytosol)
   Genes: Leave_GN7V-45814 or Leave_GN7V-63860

207. THIOREDOXIN-REDUCT-NADPH-RXN
   H+ + NADPH + an oxidized thioredoxin → NADP+ + a reduced thioredoxin  (cytosol)
   Genes: Leave_GN7V-64635 or Leave_GN7V-64636 or Leave_GN7V-64666 or Leave_GN7V-64676 or Leave_GN7V-64686 or Leave_GN7V-64719 or Leave_GN7V-64796 or Leave_GN7V-64841 or Leave_GN7V-64945 or Leave_GN7V-64950 or Leave_GN7V-64988 or Leave_GN7V-65030 or Leave_GN7V-65094 or Leave_GN7V-65101 or Leave_GN7V-65148 or Leave_GN7V-65172 or Leave_GN7V-65214 or Leave_GN7V-65273 or Leave_GN7V-65547 or Leave_GN7V-65633 or Leave_GN7V-65636 or Leave_GN7V-65643 or Leave_GN7V-65802 or Leave_GN7V-65932 or Leave_GN7V-66185 or Leave_GN7V-66237 or Leave_GN7V-66247 or Leave_GN7V-66304 or Leave_GN7V-66342 or Leave_GN7V-66343 or Leave_GN7V-66425 or Leave_GN7V-66467 or Leave_GN7V-66568 or Leave_GN7V-66581 or Leave_GN7V-66756 or Leave_GN7V-66969 or Leave_GN7V-66972 or Leave_GN7V-66975 or Leave_GN7V-66977 or Leave_GN7V-66980 or Leave_GN7V-67137 or Leave_GN7V-67183 or Leave_GN7V-67243 or Leave_GN7V-67259 or Leave_GN7V-67285 or Leave_GN7V-49442 or Leave_GN7V-55616 or Leave_GN7V-58351 or Leave_GN7V-63644 or Leave_GN7V-64289

208. UDPREDUCT-RXN
   UDP + a reduced thioredoxin → H2O + an oxidized thioredoxin + dUDP  (cytosol)

209. DUDPKIN-RXN
   ATP + dUDP → ADP + dUTP  (cytosol)
   Genes: Leave_GN7V-45814 or Leave_GN7V-63860

210. RXN-14220
   H2O + dUDP → H+ + phosphate + DUMP c  (cytosol)

211. SAMDECARB-RXN
   H+ + S-adenosyl-L-methionine → CO2 + S-adenosyl 3-(methylthio)propylamine  (cytosol)
   Genes: Leave_GN7V-40680 or Leave_GN7V-43102 or Leave_GN7V-54396 or Leave_GN7V-55877 or Leave_GN7V-56029 or Leave_GN7V-57214 or Leave_GN7V-57909 or Leave_GN7V-61051 or Leave_GN7V-63098

212. SPERMINE-SYNTHASE-RXN
   spermidine + S-adenosyl 3-(methylthio)propylamine → H+ + spermine + S-methyl-5'-thioadenosine  (cytosol)
   Genes: Leave_GN7V-58551 or Leave_GN7V-63457 or Leave_GN7V-51158 or Leave_GN7V-59795 or Leave_GN7V-56283 or Leave_GN7V-66068

213. SERINE--TRNA-LIGASE-RXN
   H+ + ATP + SER c + SER-tRNAs c → diphosphate + AMP + L-seryl-tRNAser  (cytosol)
   Genes: Leave_GN7V-56926 or Leave_GN7V-44638 or Leave_GN7V-43547 or Leave_GN7V-42738

214. SULFATE-ADENYLYLTRANS-RXN
   H+ + ATP + sulfate → diphosphate + adenosine 5'-phosphosulfate  (cytosol)
   Genes: Leave_GN7V-45513 or Leave_GN7V-49196 or Leave_GN7V-48687 or Leave_GN7V-45934

215. THI-P-SYN-RXN
   H+ + 4-amino-2-methyl-5-diphosphomethylpyrimidine + 4-methyl-5-(2-phosphonooxyethyl)thiazole → diphosphate + thiamin phosphate  (cytosol)
   Genes: Leave_GN7V-63291 or Leave_GN7V-44814 or Leave_GN7V-65539 or Leave_GN7V-66546 or Leave_GN7V-66623

216. acid phosphatase
   H2O + thiamin phosphate → phosphate + thiamin  (cytosol)

217. THIAMINASE-RXN
   H2O + thiamin → H+ + hydroxymethylpyrimidine + 4-methyl-5-(β-hydroxyethyl)thiazole  (cytosol)
   Genes: Leave_GN7V-65490 or Leave_GN7V-66638

218. OHMETPYRKIN-RXN
   ATP + hydroxymethylpyrimidine → H+ + ADP + 4-amino-2-methyl-5-phosphomethylpyrimidine  (cytosol)
   Genes: Leave_GN7V-63291 or Leave_GN7V-44814

219. PYRIMSYN3-RXN
   ATP + 4-amino-2-methyl-5-phosphomethylpyrimidine → ADP + 4-amino-2-methyl-5-diphosphomethylpyrimidine  (cytosol)
   Genes: Leave_GN7V-63291 or Leave_GN7V-44814

220. THREONINE--TRNA-LIGASE-RXN
   H+ + ATP + THR c + THR-tRNAs c → diphosphate + AMP + L-threonyl-tRNAthr  (cytosol)
   Genes: Leave_GN7V-64580 or Leave_GN7V-45962 or Leave_GN7V-54521 or Leave_GN7V-55657 or Leave_GN7V-63665

221. TRANS-CINNAMATE-4-MONOOXYGENASE-RXN
   H+ + NADPH + oxygen + trans-cinnamate → NADP+ + H2O + 4-coumarate  (cytosol)
   Genes: Leave_GN7V-61551 or Leave_GN7V-46708 or Leave_GN7V-58916 or Leave_GN7V-59177

222. 4-COUMARATE--COA-LIGASE-RXN
   CoA + 4-coumarate + ATP → 4-coumaryl-CoA + diphosphate + AMP  (cytosol)
   Genes: Leave_GN7V-64294 or Leave_GN7V-64041 or Leave_GN7V-55874 or Leave_GN7V-56289 or Leave_GN7V-44532 or Leave_GN7V-62463 or Leave_GN7V-42736 or Leave_GN7V-47330 or Leave_GN7V-44586 or Leave_GN7V-54983 or Leave_GN7V-47573 or Leave_GN7V-46125 or Leave_GN7V-52216 or Leave_GN7V-50622 or Leave_GN7V-55463 or Leave_GN7V-50616 or Leave_GN7V-50615 or Leave_GN7V-62128 or Leave_GN7V-42917 or Leave_GN7V-42246 or Leave_GN7V-41835 or Leave_GN7V-53578 or Leave_GN7V-53269 or Leave_GN7V-59036 or Leave_GN7V-54556 or Leave_GN7V-64859

223. RXN-2601
   4-coumaryl-CoA + L-quinate → CoA + trans-5-O-(4-coumaroyl)-D-quinate  (cytosol)
   Genes: Leave_GN7V-64351 or Leave_GN7V-53575 or Leave_GN7V-64695 or Leave_GN7V-65910 or Leave_GN7V-66526

224. GLUTAMIN-RXN
   H2O + L-glutamine → L-glutamate + ammonium  (cytosol)
   Genes: Leave_GN7V-62829 or Leave_GN7V-62090 or Leave_GN7V-61857 or Leave_GN7V-43205 or Leave_GN7V-64537 or Leave_GN7V-64627 or Leave_GN7V-65032 or Leave_GN7V-65751 or Leave_GN7V-65991 or Leave_GN7V-41274 or Leave_GN7V-42050 or Leave_GN7V-43803 or Leave_GN7V-44377 or Leave_GN7V-45656 or Leave_GN7V-46118 or Leave_GN7V-47631 or Leave_GN7V-47785 or Leave_GN7V-47939 or Leave_GN7V-48118 or Leave_GN7V-49924 or Leave_GN7V-52289 or Leave_GN7V-53237 or Leave_GN7V-56809 or Leave_GN7V-60301 or Leave_GN7V-62859

225. GLUTAMINESYN-RXN
   L-glutamate + ATP + ammonium → H+ + phosphate + ADP + L-glutamine  (cytosol)
   Genes: Leave_GN7V-47920 or Leave_GN7V-50185 or Leave_GN7V-50283 or Leave_GN7V-53236 or Leave_GN7V-55666 or Leave_GN7V-56667 or Leave_GN7V-56833 or Leave_GN7V-56947 or Leave_GN7V-57534 or Leave_GN7V-60144 or Leave_GN7V-61211 or Leave_GN7V-61885 or Leave_GN7V-63540 or Leave_GN7V-63589

226. TSR_GLN
   L-glutamine (Leave_GLN[c]) → L-glutamine (Root_GLN[c])  (cytosol)

227. TRS_GLN
   L-glutamine (Root_GLN[c]) → L-glutamine (Leave_GLN[c])  (cytosol)

228. TRYPTOPHAN--TRNA-LIGASE-RXN
   H+ + ATP + TRP c + TRP-tRNAs c → diphosphate + AMP + L-tryptophanyl-tRNAtrp  (cytosol)
   Genes: Leave_GN7V-42404 or Leave_GN7V-49182 or Leave_GN7V-56499 or Leave_GN7V-58448

229. UDP-GLUCURONATE-DECARBOXYLASE-RXN
   H+ + UDP-α-D-glucuronate → CO2 + UDP-α-D-xylose  (cytosol)
   Genes: Leave_GN7V-40664 or Leave_GN7V-44636 or Leave_GN7V-45271 or Leave_GN7V-45376 or Leave_GN7V-46065 or Leave_GN7V-46578 or Leave_GN7V-48249 or Leave_GN7V-49980 or Leave_GN7V-50932 or Leave_GN7V-51211 or Leave_GN7V-51216 or Leave_GN7V-51441 or Leave_GN7V-54157 or Leave_GN7V-56714 or Leave_GN7V-57525 or Leave_GN7V-57905 or Leave_GN7V-60780 or Leave_GN7V-61490 or Leave_GN7V-62779 or Leave_GN7V-63285 or Leave_GN7V-63500 or Leave_GN7V-64043

230. UREASE-RXN
   2 H+ + H2O + urea → CO2 + 2 ammonium  (cytosol)
   Genes: Leave_GN7V-47082 or Leave_GN7V-56355 or Leave_GN7V-60414

231. UREIDOGLYCOLATE-HYDROLASE-RXN
   2 H+ + H2O + S-ureidoglycolate → CO2 + 2 ammonium + GLYOX c  (cytosol)
   Genes: Leave_GN7V-43624 or Leave_GN7V-47325 or Leave_GN7V-60603

232. VALINE--TRNA-LIGASE-RXN
   H+ + VAL c + ATP + VAL-tRNAs c → diphosphate + AMP + L-tyrosyl-tRNAtyr  (cytosol)
   Genes: Leave_GN7V-65895 or Leave_GN7V-52063 or Leave_GN7V-53764 or Leave_GN7V-54596 or Leave_GN7V-59146 or Leave_GN7V-61830

233. TSR_PROTON
   H+ (Leave_PROTON[c]) → H+ (Root_PROTON[c])  (cytosol)

234. TRS_AMMONIUM
   H+ (Root_PROTON[c]) + ammonia (Root_AMMONIA[c]) → H+ (Leave_PROTON[c]) + ammonia (Leave_AMMONIA[c])  (cytosol)

235. TRS_PROTON
   H+ (Root_PROTON[c]) → H+ (Leave_PROTON[c])  (cytosol)

236. TSR_GLT
   L-glutamate (Leave_GLT[c]) → L-glutamate (Root_GLT[c])  (cytosol)

237. TRS_GLT
   L-glutamate (Root_GLT[c]) → L-glutamate (Leave_GLT[c])  (cytosol)

238. GTP-CYCLOHYDRO-II-RXN
   3 H2O + GTP → 2 H+ + FORMATE c + diphosphate + 2,5-diamino-6-(5-phospho-D-ribosylamino)pyrimidin-4(3H)-one  (cytosol)
   Genes: Leave_GN7V-44103 or Leave_GN7V-44009 or Leave_GN7V-46614 or Leave_GN7V-48339 or Leave_GN7V-48704 or Leave_GN7V-59525 or Leave_GN7V-63317 or Leave_GN7V-64257

239. HYDROXYMETHYLGLUTARYL-COA-SYNTHASE-RXN
   H2O + acetyl-CoA + acetoacetyl-CoA → H+ + (S)-3-hydroxy-3-methylglutaryl-CoA + CoA  (cytosol)
   Genes: Leave_GN7V-65369 or Leave_GN7V-40939 or Leave_GN7V-46547 or Leave_GN7V-52676 or Leave_GN7V-54948 or Leave_GN7V-55225 or Leave_GN7V-55817

240. HYDROXYMETHYLGLUTARYL-COA-LYASE-RXN
   (S)-3-hydroxy-3-methylglutaryl-CoA → acetyl-CoA + acetoacetate  (cytosol)
   Genes: Leave_GN7V-45265 or Leave_GN7V-53645 or Leave_GN7V-56523 or Leave_GN7V-61095 or Leave_GN7V-62477

241. ACETYL-COA-ACETYLTRANSFER-RXN
   2 acetyl-CoA ⇌ CoA + acetoacetyl-CoA  (cytosol)
   Genes: Leave_GN7V-51440 or Leave_GN7V-48250 or Leave_GN7V-47291 or Leave_GN7V-40728

242. ACETYL-COA-CARBOXYLTRANSFER-RXN
   acetyl-CoA + ATP + hydrogen carbonate → H+ + phosphate + malonyl-CoA + ADP  (cytosol)
   Genes: Leave_GN7V-45360 or Leave_GN7V-61331 or Leave_GN7V-48703 or Leave_GN7V-53174 or Leave_GN7V-42384 or Leave_GN7V-64177 or Leave_GN7V-63156 or Leave_GN7V-44892 or Leave_GN7V-62788 or Leave_GN7V-42756 or Leave_GN7V-54808 or Leave_GN7V-41209 or Leave_GN7V-58839 or Leave_GN7V-46696 or Leave_GN7V-64824 or Leave_GN7V-65108 or Leave_GN7V-66203 or Leave_GN7V-66686 or Leave_GN7V-66858 or Leave_GN7V-66982

243. RXN-4703
   malonyl-CoA + biochanin A-7-O-glucoside → CoA + biochanin A-7-O-glucoside-6''-malonate  (cytosol)
   Genes: Leave_GN7V-64511 or Leave_GN7V-52132 or Leave_GN7V-45443 or Leave_GN7V-57374 or Leave_GN7V-50962 or Leave_GN7V-50766 or Leave_GN7V-62573 or Leave_GN7V-56563 or Leave_GN7V-50484 or Leave_GN7V-55367 or Leave_GN7V-42965 or Leave_GN7V-41986 or Leave_GN7V-60524 or Leave_GN7V-59261

244. RXN-4704
   H2O + biochanin A-7-O-glucoside-6''-malonate → H+ + malonate + biochanin A-7-O-glucoside  (cytosol)

245. RXN-12359
   CoA + ATP + malonate → malonyl-CoA + diphosphate + AMP  (cytosol)

246. SERINE-O-ACETTRAN-RXN
   acetyl-CoA + SER c → CoA + O-acetyl-L-serine  (cytosol)
   Genes: Leave_GN7V-44308 or Leave_GN7V-44907 or Leave_GN7V-51161 or Leave_GN7V-52357 or Leave_GN7V-53129 or Leave_GN7V-54891 or Leave_GN7V-55149 or Leave_GN7V-57443 or Leave_GN7V-62125 or Leave_GN7V-63283 or Leave_GN7V-63617 or Leave_GN7V-63880

247. ACSERLY-RXN
   hydrogen sulfide + O-acetyl-L-serine → H+ + L-cysteine + ACET c  (cytosol)
   Genes: Leave_GN7V-50667 or Leave_GN7V-42479 or Leave_GN7V-51730 or Leave_GN7V-63511 or Leave_GN7V-57535 or Leave_GN7V-44668 or Leave_GN7V-56155 or Leave_GN7V-49692 or Leave_GN7V-42488 or Leave_GN7V-63010 or Leave_GN7V-52588 or Leave_GN7V-63498 or Leave_GN7V-47216 or Leave_GN7V-42587 or Leave_GN7V-47574 or Leave_GN7V-54571 or Leave_GN7V-56201 or Leave_GN7V-48837 or Leave_GN7V-58988

248. INORGPYROPHOSPHAT-RXN
   H2O + diphosphate → H+ + 2 phosphate  (cytosol)
   Genes: Leave_GN7V-46444 or Leave_GN7V-49466 or Leave_GN7V-46090 or Leave_GN7V-64113 or Leave_GN7V-62885 or Leave_GN7V-45335 or Leave_GN7V-56475 or Leave_GN7V-59272 or Leave_GN7V-47792 or Leave_GN7V-47565 or Leave_GN7V-47076 or Leave_GN7V-53102 or Leave_GN7V-53619 or Leave_GN7V-65081 or Leave_GN7V-65632 or Leave_GN7V-66359 or Leave_GN7V-41666 or Leave_GN7V-42119 or Leave_GN7V-43763 or Leave_GN7V-45923 or Leave_GN7V-49114 or Leave_GN7V-49735 or Leave_GN7V-50412 or Leave_GN7V-51924 or Leave_GN7V-52041 or Leave_GN7V-52653 or Leave_GN7V-52861 or Leave_GN7V-54500 or Leave_GN7V-55259 or Leave_GN7V-55782 or Leave_GN7V-56148 or Leave_GN7V-56190 or Leave_GN7V-56434 or Leave_GN7V-58080 or Leave_GN7V-59401 or Leave_GN7V-59535 or Leave_GN7V-60217 or Leave_GN7V-60448 or Leave_GN7V-60665 or Leave_GN7V-61407 or Leave_GN7V-63272 or Leave_GN7V-64459

249. LINOLEOYL-RXN
   H2O + linoleoyl-CoA → H+ + CoA + LINOLEIC ACID c  (cytosol)
   Genes: Leave_GN7V-55786 or Leave_GN7V-44109

250. RXN-9673
   CoA + LINOLEIC ACID c + ATP → diphosphate + AMP + linoleoyl-CoA  (cytosol)
   Genes: Leave_GN7V-51331 or Leave_GN7V-48028 or Leave_GN7V-52688 or Leave_GN7V-58343 or Leave_GN7V-57995 or Leave_GN7V-45792 or Leave_GN7V-61015 or Leave_GN7V-61007 or Leave_GN7V-63308 or Leave_GN7V-45248 or Leave_GN7V-40555 or Leave_GN7V-62471 or Leave_GN7V-57004 or Leave_GN7V-61622 or Leave_GN7V-43315 or Leave_GN7V-61192 or Leave_GN7V-48963 or Leave_GN7V-54956 or Leave_GN7V-54676 or Leave_GN7V-60843 or Leave_GN7V-47917 or Leave_GN7V-52733 or Leave_GN7V-46633 or Leave_GN7V-44901 or Leave_GN7V-61534 or Leave_GN7V-40702 or Leave_GN7V-64806